phospholipid biosynthesis CL(15:0cyclo/16:0/18:1(9Z)/18:1(9Z)) (PW001113)

Organism: Escherichia coli K-12 MG1655
Source: ECMDB

Proteins:
1-acyl-sn-glycerol-3-phosphate acyltransferase (plsC, b3018, P26647); Acyl carrier protein (acpP, b1094, P0A6A8); CDP-diacylglycerol--glycerol-3-phosphate 3-phosphatidyltransferase (pgsA, b1912, P0ABF8); CDP-diacylglycerol--serine O-phosphatidyltransferase (pssA, b2585, P23830); Cardiolipin synthase C (clsC, b1046, P75919); Glycerol-3-phosphate acyltransferase (plsB, b4041, P0A7A7); Glycerol-3-phosphate dehydrogenase [NAD(P)+] (gpsA, b3608, P0A6S7); Phosphatidate cytidylyltransferase (cdsA, b0175, P0ABG1); Phosphatidylglycerophosphatase A (pgpA, b0418, P18200); Phosphatidylglycerophosphatase B (pgpB, b1278, P0A924); Phosphatidylserine decarboxylase proenzyme (psd, b4160, P0A8K1)

Metabolites:
CDP-DG(19:1(9Z)/18:1(9Z)); CL(15:0cyclo/16:0/18:1(9Z)/18:1(9Z)); Carbon dioxide; Coenzyme A; Cytidine monophosphate; Cytidine triphosphate; DG(19:1(9Z)/18:1(9Z)/0:0); Dihydroxyacetone phosphate; Ethanolamine; Glycerol 3-phosphate; Hydrogen ion; L-Serine; LPA(18:1(9Z)/0:0); NADP; NADPH; Octadecenoyl-CoA (N-C18:1CoA); PE(16:0/15:0); PG(18:1(9Z)/18:1(9Z)); PGP(18:1(9Z)/18:1(9Z)); PS(16:0/16:0); PS(19:iso/18:1(9Z)); Phosphate; Pyrophosphate; Stearoyl-CoA; Water

Reactions of these enzymes among the pathway's metabolites:
1. Dihydroxyacetone phosphate + Hydrogen Ion + NADPH => NADP + Glycerol 3-phosphate; enzyme: Glycerol-3-phosphate dehydrogenase [NAD(P)+] (gpsA)
2. DG(19:1(9Z)/18:1(9Z)/0:0) + Hydrogen Ion + Cytidine triphosphate => Pyrophosphate + CDP-DG(19:1(9Z)/18:1(9Z)); enzyme: Phosphatidate cytidylyltransferase (cdsA)
3. CDP-DG(19:1(9Z)/18:1(9Z)) + Glycerol 3-phosphate => Hydrogen Ion + Cytidine monophosphate + PGP(18:1(9Z)/18:1(9Z)); enzyme: CDP-diacylglycerol--glycerol-3-phosphate 3-phosphatidyltransferase (pgsA)
4. PGP(18:1(9Z)/18:1(9Z)) + Water => Phosphate + PG(18:1(9Z)/18:1(9Z)); enzyme: Phosphatidylglycerophosphatase A (pgpA), Phosphatidylglycerophosphatase B (pgpB)
5. PS(16:0/16:0) + Hydrogen Ion => PE(16:0/15:0) + Carbon dioxide; enzyme: Phosphatidylserine decarboxylase proenzyme (psd)